pentose phosphate pathway (non-oxidative branch) in Fusobacterium periodonticum
Subsystem of Generated by homology with MetaCyc database (JunGeng/Microbiota-D3), a genome-scale metabolic model of Fusobacterium periodonticum. It holds 4 reactions and 3 genes.

reaction | equation | compartment | EC | gene rule | PMID
transketolase;D-fructose 6-phosphate:D-glyceraldehyde-3-phosphate glycolaldehydetransferase | D-erythrose 4-phosphate + D-xylulose 5-phosphate <=> beta-D-fructofuranose 6-phosphate + D-glyceraldehyde 3-phosphate | system | 2.2.1.1 | WP_008793301.1 | -
transketolase;sedoheptulose-7-phosphate:D-glyceraldehyde-3-phosphate glycoaldehyde transferase | Sedoheptulose7-phosphate + D-glyceraldehyde 3-phosphate <=> ribose-5-phosphate + D-xylulose 5-phosphate | system | 2.2.1.1 | WP_008793301.1 | -
ribose-5-phosphate isomerase;ribose-5-phosphate isomerase A;ribose 5-phosphate isomerase | ribose-5-phosphate <=> D-ribulose 5-phosphate | system | 5.3.1.6 | WP_005967530.1 | -
ribulose-phosphate 3-epimerase;ribulose phosphate 3-epimerase;pentose-5-phosphate 3-epimerase | D-ribulose 5-phosphate <=> D-xylulose 5-phosphate | system | 5.1.3.1 | WP_008794311.1 | -